One subsystem of The Consensus Genome-Scale Metabolic Model of Yeast (hongzhonglu/digital_cell_course), a genome-scale metabolic model of Saccharomyces cerevisiae S288C: 6 reactions and 2 genes.

reaction | equation | compartment | EC | gene rule | PMID
catalase | 2 hydrogen peroxide => 2 H2O + oxygen | cytoplasm | 1.11.1.6 | CTT1 [YGR088W] | 3536508
formate dehydrogenase | formate + NAD => CO2 + NADH | cytoplasm | 1.2.1.2 | FDH1 [YOR388C] | -
2-phosphoglycolate phosphohydrolase | H2O + 2-phosphoglycolate => phosphate + glycolate | cytoplasm | 3.1.3.18 | - | -
3-oxalomalate glyoxylate-lyase (oxaloacetate-forming) | 3-oxalomalate(3-) <=> glyoxylate + oxaloacetate | cytoplasm | 4.1.3.13 | - | -
seed:rxn00681 | CoA + H+ + 2-hydroxyglutarate <=> glyoxylate + H2O + propionyl-CoA | cytoplasm | - | - | -
malate/beta-methylmalate synthase | glyoxylate + H2O + propionyl-CoA => CoA + H+ + (2R,3S)-3-methylmalate | cytoplasm | 2.3.3.- | - | -

Genes: CTT1, FDH1

Subsystem: Glyoxylate and dicarboxylate metabolism